# Fatty acid degradation - Paenibacillus sp. FSL H7-0357
KEGG pathway paeh00071
Organism: Paenibacillus sp. FSL H7-0357 (Prokaryotes > Bacteria > Bacilli > Paenibacillus)
Derived from the reference map by orthology, which does not show that the pathway is active here.
Class: Metabolism > Lipid metabolism

## Reactions
* 3-Oxohexanoyl-CoA <=> Butanoyl-CoA + Acetyl-CoA. Acetyl-CoA + Butanoyl-CoA <=> CoA + 3-Oxohexanoyl-CoA (R01177, EC 2.3.1.9). Catalysed by acetyl-CoA C-acetyltransferase: H70357_17535, H70357_28080.
* Acetoacetyl-CoA <=> Acetyl-CoA. 2 Acetyl-CoA <=> CoA + Acetoacetyl-CoA (R00238, EC 2.3.1.9). Catalysed by acetyl-CoA C-acetyltransferase: H70357_17535, H70357_28080.
* Primary alcohol <=> Aldehyde. Primary alcohol + NAD+ <=> Aldehyde + NADH + H+ (R00623, EC 1.1.1.1). Catalysed by acetaldehyde dehydrogenase / alcohol dehydrogenase: H70357_25225.
* Aldehyde <=> Fatty acid. Aldehyde + NAD+ + H2O <=> Fatty acid + NADH + H+ (R00631, EC 1.2.1.3). Catalysed by aldehyde dehydrogenase (NAD+): H70357_33630.
